glycogen biosynthesis III (from alpha-maltose 1-phosphate) in an organism or community that the file does not name
Subsystem of gapseq_com (YunliEricHsieh/IMIC), a genome-scale metabolic model of an organism or community that the file does not name. It holds 8 reactions and 20 genes.
The model file names no subsystems; reactions are grouped by the subsystem or pathway that their identifiers have in BiGG, VMH, KEGG or MetaCyc, so a group may be only a fragment of its pathway.

1. alpha-D-Glucose 1-phosphate 1,6-phosphomutase
   Glucose-1-phosphate-c0 => D-glucose-6-phosphate-c0  (c 8)
   Genes: HLX50_01005

2. alpha-D-Glucose 1-phosphate 1,6-phosphomutase
   D-glucose-6-phosphate-c0 => Glucose-1-phosphate-c0  (c 8)
   Genes: HLX50_05355 or HLX50_09775 or HLX50_10420 or HLX50_18945 or HLX50_19225

3. alpha-D-glucose 1,6-phosphomutase
   Glucose-1-phosphate-c0 => beta-D-Glucose 6-phosphate-c0  (c 8)
   Genes: HLX50_02800 or HLX50_04975 or HLX50_07435 or HLX50_10565 or HLX50_15330 or HLX50_19340 or HLX50_21555

4. alpha-D-glucose 1,6-phosphomutase
   beta-D-Glucose 6-phosphate-c0 => Glucose-1-phosphate-c0  (c 8)
   Genes: HLX50_02025

5. D-Ribose 1,5-phosphomutase
   Ribose 1-phosphate-c0 => ribose-5-phosphate-c0  (c 8)
   Genes: HLX50_10720

6. D-Ribose 1,5-phosphomutase
   ribose-5-phosphate-c0 => Ribose 1-phosphate-c0  (c 8)
   Genes: HLX50_15205 and HLX50_21835

7. alpha-D-Hexose 1-phosphate 1,6-phosphomutase
   alpha-D-Hexose 1-phosphate-c0 => alpha-D-Hexose 6-phosphate-c0  (c 8)
   Genes: HLX50_08110

8. alpha-D-Hexose 1-phosphate 1,6-phosphomutase
   alpha-D-Hexose 6-phosphate-c0 => alpha-D-Hexose 1-phosphate-c0  (c 8)
   Genes: HLX50_04175 and HLX50_04180